AGORA2 Salmonella enterica subsp enterica serovar Typhimurium str U288: Beta-alanine metabolism
Organism: Salmonella enterica subsp enterica serovar Typhimurium str U288
9 reactions and 18 genes.

1. 1, 3-Diaminopropane:Oxygen Oxidoreductase (Deaminating)
   trimethylenediaminium + Water + O2 => beta-Aminopropion aldehyde + Hydrogen peroxide + Ammonium  (cytosol)
   Genes: WP_001094307.1
   MetaNetX MNXR94687

2. Beta-Aminopropion Aldehyde:NAD+ Oxidoreductase
   beta-Aminopropion aldehyde + Water + Nicotinamide adenine dinucleotide => beta-alanine + 2 proton + Nicotinamide adenine dinucleotide - reduced  (cytosol)
   Genes: WP_000153505.1 or STU288_RS16040 or WP_000183985.1 or WP_001097680.1
   MetaNetX MNXR95891

3. beta-Alanyl-N(pai)-methyl-L-histidine hydrolase
   Anserine + Water <=> 3-Methylhistidine + beta-alanine  (cytosol)
   Genes: WP_000444529.1

4. N-(D-1-carboxyethyl)-beta-alanine:NAD+ oxidoreductase(beta-alanine-forming)
   beta-Alanopine + Water + Nicotinamide adenine dinucleotide <=> beta-alanine + proton + Nicotinamide adenine dinucleotide - reduced + Pyruvate  (cytosol)
   Genes: WP_000624379.1 or STU288_RS00440 or STU288_RS24145

5. N-Acetyl-beta-alanine amidohydrolase
   Water + N-Acetyl-beta-alanine <=> Acetate + beta-alanine  (cytosol)
   Genes: STU288_RS11175 or WP_000271186.1

6. Aminobutyraldehyde Dehydrogenase, EC 1.2.1.-, 1.2.1.19, 1.2.1.3
   4-Aminobutanal + Water + Nicotinamide adenine dinucleotide => 4-Aminobutanoate + 2 proton + Nicotinamide adenine dinucleotide - reduced  (cytosol)
   Genes: (WP_000153505.1 or STU288_RS16040 or WP_001097680.1 or WP_000183985.1) or STU288_RS04440 or (STU288_RS18090 or WP_000799940.1 or WP_001289141.1)
   Rhea 19108; KEGG R02549; MetaNetX MNXR95191

7. 4-Aminobutyraldehyde:nad[c]+ oxidoreductase, EC 1.2.1.3
   4-Aminobutanal + Water + Nicotinamide adenine dinucleotide phosphate <=> 4-Aminobutanoate + 2 proton + Nicotinamide adenine dinucleotide phosphate - reduced  (cytosol)
   Genes: WP_000153505.1 or STU288_RS16040 or WP_000183985.1 or WP_001097680.1
   MetaNetX MNXR14923

8. Aspartate 1-Decarboxylase, EC 4.1.1.11, 4.1.1.15
   L-aspartate + proton => beta-alanine + Carbon dioxide  (cytosol)
   Genes: 1171376.3.193.peg
   Rhea 19500; KEGG R00489; MetaNetX MNXR96077

9. beta-Alanyl-CoA cmmonia-lyase
   beta-Alanyl-CoA <=> proton + Ammonium + acryloyl-CoA(4-)  (cytosol)
   Genes: WP_001230051.1 or STU288_RS21015